Cardiolipin Biosynthesis CL(14:0/18:0/20:4(5Z,8Z,11Z,14Z)/20:4(8Z,11Z,14Z,17Z)) (SMP0083064, PW084082)

Organism: Caenorhabditis elegans
Category: Metabolic

Summary:
Cardiolipin (CL) is an important component of the inner mitochondrial membrane where it constitutes about 20% of the total lipid composition. It is essential for the optimal function of numerous enzymes that are involved in mitochondrial energy metabolism (Wikipedia). Cardiolipin biosynthesis occurs mainly in the mitochondria, but there also exists an alternative synthesis route for CDP-diacylglycerol that takes place in the endoplasmic reticulum. This second route may supplement this pathway. All membrane-localized enzymes are coloured dark green in the image. First, dihydroxyacetone phosphate (or glycerone phosphate) from glycolysis is used by the cytosolic enzyme glycerol-3-phosphate dehydrogenase [NAD(+)] to synthesize sn-glycerol 3-phosphate. Second, the mitochondrial outer membrane enzyme glycerol-3-phosphate acyltransferase esterifies an acyl-group to the sn-1 position of sn-glycerol 3-phosphate to form 1-acyl-sn-glycerol 3-phosphate (lysophosphatidic acid or LPA). Third, the enzyme 1-acyl-sn-glycerol-3-phosphate acyltransferase converts LPA into phosphatidic acid (PA or 1,2-diacyl-sn-glycerol 3-phosphate) by esterifying an acyl-group to the sn-2 position of the glycerol backbone. PA is then transferred to the inner mitochondrial membrane to continue cardiolipin synthesis. Fourth, magnesium-dependent phosphatidate cytidylyltransferase catalyzes the conversion of PA into CDP-diacylglycerol. Fifth, CDP-diacylglycerol--glycerol-3-phosphate 3-phosphatidyltransferase synthesizes phosphatidylglycerophosphate (PGP). Sixth, phosphatidylglycerophosphatase and protein-tyrosine phosphatase dephosphorylates PGP to form phosphatidylglycerol (PG). Last, cardiolipin synthase catalyzes the synthesis of cardiolipin by transferring a phosphatidyl group from a second CDP-diacylglycerol to PG.

Proteins:
Probable glycerol-3-phosphate dehydrogenase 2 (gpdh-2, P34517); Probable cardiolipin synthase (CMP-forming) (crls-1, O01916); Uncharacterized protein (F13D11.3, Q19388); CDP-diacylglycerol--glycerol-3-phosphate 3-phosphatidyltransferase (pgs-1, Q9BL79); Phosphatidate cytidylyltransferase (cdgs-1, P53439); Putative 1-acyl-sn-glycerol-3-phosphate acyltransferase acl-1 (acl-1, Q93841); Probable glycerol-3-phosphate acyltransferase, mitochondrial (acl-6, Q22949)

Metabolites:
CDP-DG(14:0/18:0); CDP-DG(20:4(5Z,8Z,11Z,14Z)/20:4(8Z,11Z,14Z,17Z)); CL(14:0/18:0/20:4(5Z,8Z,11Z,14Z)/20:4(8Z,11Z,14Z,17Z)); Coenzyme A; Cytidine monophosphate; Cytidine triphosphate; Dihydroxyacetone phosphate; Glycerol 3-phosphate; Hydrogen Ion; LPA(14:0/0:0); NAD; NADH; PA(14:0/18:0); PG(14:0/18:0); PGP(14:0/18:0); Phosphate; Pyrophosphate; Stearoyl-CoA; Tetradecanoyl-CoA; Water

Reactions and transport:
1. NADH + Dihydroxyacetone phosphate + Hydrogen Ion => NAD + Glycerol 3-phosphate; enzyme: Glycerol-3-phosphate dehydrogenase [NAD(+)], cytoplasmic (gpdh-2)
2. Tetradecanoyl-CoA + Glycerol 3-phosphate => Coenzyme A + LPA(14:0/0:0); enzyme: Probable glycerol-3-phosphate acyltransferase, mitochondrial (acl-6)
3. Stearoyl-CoA + LPA(14:0/0:0) => Coenzyme A + PA(14:0/18:0); enzyme: Putative 1-acyl-sn-glycerol-3-phosphate acyltransferase acl-1 (acl-1)
4. Transport: PA(14:0/18:0) [Mitochondrial Outer Membrane] => PA(14:0/18:0) [Mitochondrial Inner Membrane]
5. Cytidine triphosphate + PA(14:0/18:0) => CDP-DG(14:0/18:0) + Pyrophosphate; enzyme: Phosphatidate cytidylyltransferase (cdgs-1); EC 2.7.7.41
6. CDP-DG(14:0/18:0) + Glycerol 3-phosphate => Cytidine monophosphate + PGP(14:0/18:0); enzyme: CDP-diacylglycerol--glycerol-3-phosphate 3-phosphatidyltransferase (pgs-1); EC 2.7.8.5
7. Water + PGP(14:0/18:0) => PG(14:0/18:0) + Phosphate; enzyme: Uncharacterized protein (F13D11.3)
8. PG(14:0/18:0) + CDP-DG(20:4(5Z,8Z,11Z,14Z)/20:4(8Z,11Z,14Z,17Z)) => Cytidine monophosphate + CL(14:0/18:0/20:4(5Z,8Z,11Z,14Z)/20:4(8Z,11Z,14Z,17Z)); enzyme: Probable cardiolipin synthase (CMP-forming) (crls-1)

Linked pathways:
Glycolysis via Dihydroxyacetone phosphate